Thiamine metabolism in an organism or community that the file does not name
Subsystem of PnecC-FNE-F8 (celawson87/reverseEcology), a genome-scale metabolic model of an organism or community that the file does not name. It holds 7 reactions and 6 genes.
The model file names no subsystems; reactions are grouped by the subsystem or pathway that their identifiers have in BiGG, VMH, KEGG or MetaCyc, so a group may be only a fragment of its pathway.

1. 1-Deoxy-D-xylulose-5-phosphate pyruvate-lyase (carboxylating), EC 2.2.1.7
   Pyruvate + H+ + Glyceraldehyde3-phosphate → CO2 + 1-deoxy-D-xylulose5-phosphate  (cytosol)
   Genes: PnecC-FNE-F8_CDS_4543

2. glycine oxidase, EC 1.4.3.19
   O2 + Glycine ⇌ H2O2 + H+ + Iminoglycine  (cytosol)
   Genes: PnecC-FNE-F8_CDS_544

3. ATP:4-amino-5-hydroxymethyl-2-methylpyrimidine 5-phosphotransferase, EC 2.7.1.49
   ATP + Toxopyrimidine ⇌ ADP + 4-Amino-5-phosphomethyl-2-methylpyrimidine  (cytosol)
   Genes: PnecC-FNE-F8_CDS_2944

4. ATP:4-amino-2-methyl-5-phosphomethylpyrimidine phosphotransferase, EC 2.7.4.7
   ATP + 4-Amino-5-phosphomethyl-2-methylpyrimidine ⇌ ADP + 4-Amino-2-methyl-5-diphosphomethylpyrimidine  (cytosol)
   Genes: PnecC-FNE-F8_CDS_2944

5. 2-Methyl-4-amino-5-hydroxymethylpyrimidine-diphosphate:4-methyl-5-, EC 2.5.1.3
   H+ + 4-Methyl-5--2-phosphoethyl-thiazole + 4-Amino-2-methyl-5-diphosphomethylpyrimidine ⇌ PPi + Thiamine phosphate  (cytosol)
   Genes: PnecC-FNE-F8_CDS_2945

6. ATP:thiamin-phosphate phosphotransferase, EC 2.7.4.16
   ATP + Thiamine phosphate ⇌ ADP + TPP  (cytosol)
   Genes: PnecC-FNE-F8_CDS_2805

7. ATP:4-methyl-5-(2-hydroxyethyl)-thiazole 2-phosphotransferase, EC 2.7.1.50
   ATP + 4-Methyl-5--2-hydroxyethyl-thiazole ⇌ ADP + 4-Methyl-5--2-phosphoethyl-thiazole  (cytosol)
   Genes: PnecC-FNE-F8_CDS_3720